AGORA2 Escherichia coli KTE28: N-glycan degradation
Organism: Escherichia coli KTE28
8 reactions and 8 genes.

reaction | equation | compartment | EC | gene rule | PMID
ANANBGANANT: CMP-N-acetylneuraminate:alpha-N-acetylneuraminyl-2,3-beta-D-galactoside alpha-2,8-N-acetylneuraminyltransferase | CMP-N-acetyl-beta-neuraminate(2-) + alpha-N-acetylneuraminosyl-(2->3)-beta-D-galactosyl-(1->4)-beta-D-glucosylceramide(1-) <=> CMP + GD3 + H+ | cytosol | - | WEO_RS20940 | -
ANANGAANT: CMP-N-acetylneuraminate:alpha-N-acetylneuraminyl-2,3-beta-D-galactoside alpha-2,8-N-acetylneuraminyltransferase | alpha-N-Acetylneuraminyl-2,3-beta-D-galactosyl-R + CMP-N-acetyl-beta-neuraminate(2-) <=> alpha-N-Acetylneuraminyl-2,8-alpha-N-acetylneuraminyl-2,3-beta-D- galactosyl-R + CMP + H+ | cytosol | - | WEO_RS20940 | -
ANH: Acylneuraminyl hydrolase | N-acetylneuraminate + GT1b <=> GQ1 + H2O | cytosol | - | WP_032149105.1 | -
ANMNLH: Acylneuraminyl hydrolase | N-acetylneuraminate + D-galactosyl-N-acylsphingosine + H+ <=> N-Acetylneuraminyl-Galactosylceramide + H2O | cytosol | - | WP_032149105.1 | -
BGALPPH: beta-L-galactose-1-phosphate phosphohydrolase | D-galactopyranose 1-phosphate + H2O <=> L-Galactose + phosphate | cytosol | - | WP_001527131.1 | -
DCLMPDOH: Dolichyl-beta-D-mannosyl-phosphate dolichylphosphohydrolase | Dolichyl phosphate D-mannose, human liver homolog + 10 H2O <=> dolichyl phosphate(2-) + 10 H+ + 10 D-Mannose | cytosol | - | WP_001296506.1 | -
GAGDGGCGH: D-Galactosyl-N-acetyl-D-galactosaminyl-(N-acetylneuraminyl)-D- galactosyl-D-glucosylceramide galactohydrolase | ganglioside GM1 + H2O <=> N-Acetyl-D-galactosaminyl-1,4-beta-N-acetylneuraminyl-2,3-alpha-D- galactosyl-1,4-beta-D-glucosylceramide + D-Galactose | cytosol | - | WP_001524144.1 or WEO_RS21220 | -
GALGGT: UDP-alpha-D-galactose:D-galactosyl-(1->4)-beta-D-glucosyl-R 3-beta-galactosyltransferase | D-Galactosyl-1,4-beta-D-glucosyl-R + UDP-D-galactose(2-) <=> D-Galactosyl-1,3-beta-D-galactosyl-1,4-beta-D-glucosyl-R + H+ + UDP | cytosol | - | WP_001524026.1 or WEO_RS22025 | -

Genes: WEO_RS20940, WP_032149105.1, WP_001527131.1, WP_001296506.1, WP_001524144.1, WEO_RS21220, WP_001524026.1, WEO_RS22025